One subsystem of AGORA2 Bacillus mojavensis RO H 1, a genome-scale metabolic model of Bacillus mojavensis RO H 1, version 2.01: 8 reactions and 10 genes.

reaction | equation | compartment | EC | gene rule | PMID
8-amino-7-oxononanoate synthase | L-alanine + H+ + Pimeloyl-CoA <=> 8-Amino-7-oxononanoate + CO2 + CoA | cytosol | 2.3.1.47 | g.206745.CDS.3832 | -
adenosylmethionine-8-amino-7-oxononanoate transaminase | 8-Amino-7-oxononanoate + S-Adenosyl-L-methionine <=> S-Adenosyl-4-methylthio-2-oxobutanoate + 7,8-Diaminononanoate | cytosol | 2.6.1.62 | 1051501.3.peg.2234 or 1051501.3.peg.51 | -
dethiobiotin synthase | ATP + CO2 + 7,8-Diaminononanoate => ADP + Dethiobiotin + 3 H+ + phosphate | cytosol | 6.3.3.3 | 1051501.3.peg.49 | -
Biotin synthase | S-Adenosyl-L-methionine + Dethiobiotin + Sulfur => Biotin + 5-Deoxyadenosine + H+ + L-methionine | cytosol | 2.8.1.6 | 1051501.3.peg.48 | -
8-amino-7-oxononanoate synthase (pimeloyl-ACP) | L-alanine + H+ + Pimeloyl-ACP <=> 8-Amino-7-oxononanoate + acyl carrier protein + CO2 | cytosol | 2.3.1.47 | 1051501.3.peg.50 | -
biotin-[acetyl-CoA-carboxylase] ligase, irreversible | Biotinyl-5-AMP + Diphosphate => ATP + Biotin + H+ | cytosol | 6.2.1.11, 6.3.4.9, 6.3.4.10, 6.3.4.11, 6.3.4.15 | g.206745.CDS.2063 | -
biotin-carboxyl-carrier-protein:carbon-dioxide ligase (ADP-forming) | Holocarboxylase (biotin covalent bound to Lys residue of apoC) + ATP + Bicarbonate => ADP + Carboxybiotin-carboxyl-carrier protein + H+ + phosphate | cytosol | - | g.206745.CDS.3859 and g.206745.CDS.2063 and g.206745.CDS.2063 and g.206745.CDS.3147 | -
Biotinidase (Biotin) | Biocytin + H2O => Biotin + L-lysine | cytosol | 3.5.1.12 | g.206745.CDS.2432 | -

Genes: 1051501.3.peg.2234, 1051501.3.peg.51, g.206745.CDS.3832, 1051501.3.peg.50, g.206745.CDS.2063, g.206745.CDS.3859, g.206745.CDS.3147, g.206745.CDS.2432, 1051501.3.peg.48, 1051501.3.peg.49

Subsystem: Biotin metabolism